KBase model GCF_000023905.1: Propanoate metabolism
Organism: Leptotrichia buccalis C-1013-b
4 reactions and 5 genes.
The model file names no subsystems; reactions are grouped by the subsystem or pathway that their identifiers have in BiGG, VMH, KEGG or MetaCyc, so a group may be only a fragment of its pathway.

- CoA + 2-Oxobutyrate ⇌ Formate + Propionyl-CoA in the cytosol. propanoyl-CoA:formate C-propanoyltransferase (EC 2.3.1.-, 2.3.1.54), encoded by LEBU_RS09655 and LEBU_RS09480.
- Phosphate + Propionyl-CoA ⇌ CoA + Propionyl phosphate in the cytosol. propanoyl-CoA:phosphate propanoyltransferase (EC 2.3.1.-, 2.3.1.222, 2.3.1.8), encoded by LEBU_RS01670.
- ATP + Propionate ⇌ ADP + Propionyl phosphate in the cytosol. ATP:propanoate phosphotransferase (EC 2.7.2.1, 2.7.2.15), encoded by LEBU_RS01675.
- NAD + 1,2-Propanediol ⇌ NADH + H+ + L-Lactaldehyde in the cytosol. Propane-1,2-diol:NAD+ oxidoreductase (EC 1.1.1.77), encoded by LEBU_RS08830.

Genes: LEBU_RS09655, LEBU_RS09480, LEBU_RS01670, LEBU_RS08830, LEBU_RS01675